One subsystem of SRR22360839_bin.3 (ParkinsonLab/Chicken_microbiome), a genome-scale metabolic model of an organism or community that the file does not name: 4 reactions and 1 gene.

1. 2,3-Dihydroxy-3-methylbutanoate hydro-lyase, EC 4.2.1.9
   2,3-Dihydroxy-isovalerate -> H2O + 3-Methyl-2-oxobutanoate  (cytosol)
   Genes: k141_51494_275_1129

2. (R)-2,3-Dihydroxy-3-methylpentanoate hydro-lyase, EC 4.2.1.9
   2,3-Dihydroxy-3-methylvalerate -> H2O + 3MOP  (cytosol)
   Genes: k141_51494_275_1129

3. dihydroxy-acid dehydratase (2,3-dihydroxy-3-methylpentanoate), EC 4.2.1.9
   2,3-Dihydroxy-3-methylvalerate -> H2O + (R)-2-Oxo-3-methylpentanoate  (cytosol)
   Genes: k141_51494_275_1129

4. (R)-2,3-Dihydroxy-3-methylbutanoate hydro-lyase, EC 4.2.1.9
   (2R)-2,3-dihydroxy-3-methylbutanoate -> H2O + 3-Methyl-2-oxobutanoate  (cytosol)
   Genes: k141_51494_275_1129

Subsystem: L-isoleucine biosynthesis IV